Citrate cycle (TCA cycle) in Pseudomonas stutzeri DSM 10701
Subsystem of Path2Models BMID000000142371, a genome-scale metabolic model of Pseudomonas stutzeri DSM 10701. It holds 25 reactions and 27 genes.
The model assigns no subsystems; reactions are grouped by the KEGG pathway of their KEGG reaction, so a group may be only a fragment of its pathway. Arrows are two-way because the pipeline did not curate directions.

- H(+) + oxalatosuccinate(3-) <-> CO(2) + 2-oxoglutarate in the intracellular. oxalosuccinate carboxy-lyase (2-oxoglutarate-forming) (EC 1.1.1.41, 1.1.1.42, 4.1.1.-), encoded by PSJM300_11880 or PSJM300_11885. KEGG R00268.
- 2 H(+) + 2-oxoglutarate + Thiamine diphosphate <-> CO(2) + 3-Carboxy-1-hydroxypropyl-ThPP in the intracellular. R00621 (EC 1.2.4.2), encoded by PSJM300_13470 or PSJM300_13475 or PSJM300_13480. KEGG R00621.
- [Dihydrolipoyllysine-residue succinyltransferase] S-succinyldihydrolipoyllysine + Thiamine diphosphate <-> 3-Carboxy-1-hydroxypropyl-ThPP + Enzyme N6-(lipoyl)lysine in the intracellular. R03316 (EC 1.2.4.2), encoded by PSJM300_13470 or PSJM300_13475 or PSJM300_13480. KEGG R03316.
- H(+) + [Dihydrolipoyllysine-residue acetyltransferase] S-acetyldihydrolipoyllysine + Thiamine diphosphate <-> 2-Hydroxyethyl-ThPP + Enzyme N6-(lipoyl)lysine in the intracellular. R03270 (EC 1.2.4.1), encoded by PSJM300_02125 or PSJM300_02120 or PSJM300_13480. KEGG R03270.
- H(+) + H(+) + pyruvate + Thiamine diphosphate <-> CO(2) + 2-Hydroxyethyl-ThPP in the intracellular. pyruvate:thiamin diphosphate acetaldehydetransferase (decarboxylating) (EC 1.2.4.1, 2.2.1.6, 4.1.1.1), encoded by PSJM300_02125 or PSJM300_04315 or PSJM300_04320 or PSJM300_13315 or PSJM300_02120 or PSJM300_13480. KEGG R00014.
- CO(2) + ADP + phosphoenolpyruvate <-> ATP + oxaloacetate in the intracellular. ATP:oxaloacetate carboxy-lyase (transphosphorylating;phosphoenolpyruvate-forming) (EC 4.1.1.49), encoded by PSJM300_18430 or PSJM300_13160. KEGG R00341.
- H2O + acetyl-CoA(4-) + oxaloacetate <-> H(+) + CoA + citrate in the intracellular. acetyl-CoA:oxaloacetate C-acetyltransferase (thioester-hydrolysing) (EC 2.3.3.1, 2.3.3.3, 4.1.3.7), encoded by PSJM300_13445 or PSJM300_06630. KEGG R00351.
- H2O + cis-aconitate(3-) <-> citrate in the intracellular. citrate hydro-lyase (cis-aconitate-forming) (EC 4.2.1.3, 4.2.1.4), encoded by PSJM300_10960 or PSJM300_11010 or PSJM300_11965. KEGG R01325.
- CoA + citrate + ATP <-> acetyl-CoA(4-) + oxaloacetate + ADP + phosphate in the intracellular. acetyl-CoA:oxaloacetate C-acetyltransferase [(pro-S)-carboxymethyl-forming, ADP-phosphorylating] (EC 2.3.3.8, 4.1.3.6), encoded by PSJM300_13445 or PSJM300_06630. KEGG R00352.
- dihydrolipoylprotein + acetyl-CoA(4-) <-> CoA + [Dihydrolipoyllysine-residue acetyltransferase] S-acetyldihydrolipoyllysine in the intracellular. acetyl-CoA:enzyme N6-(dihydrolipoyl)lysine S-acetyltransferase (EC 2.3.1.12), encoded by PSJM300_02120 or PSJM300_02125 or PSJM300_13480. KEGG R02569.
- H(+) + CO(2) + reduced ferredoxin + acetyl-CoA(4-) <-> CoA + oxidized ferredoxin + pyruvate in the intracellular. pyruvate:ferredoxin 2-oxidoreductase (CoA-acetylating) (EC 1.2.7.-, 1.2.7.1), encoded by PSJM300_02120 or PSJM300_02125 or PSJM300_13480. KEGG R01196.
- 2 H(+) + CO(2) + 2 reduced ferredoxin + succinyl-CoA(5-) <-> CoA + 2 oxidized ferredoxin + 2-oxoglutarate in the intracellular. 2-oxoglutarate:ferredoxin oxidoreductase (decarboxylating) (EC 1.2.7.3), encoded by PSJM300_13470 or PSJM300_13475 or PSJM300_13480. KEGG R01197.
- NAD(+) + isocitrate(3-) <-> NADH(2-) + CO(2) + 2-oxoglutarate in the intracellular. Isocitrate:NAD+ oxidoreductase (decarboxylating) (EC 1.1.1.286, 1.1.1.41), encoded by PSJM300_11880 or PSJM300_11885. KEGG R00709.
- H(+) + oxaloacetate + GTP <-> CO(2) + GDP(2-) + phosphoenolpyruvate in the intracellular. GTP:oxaloacetate carboxy-lyase (adding GTP;phosphoenolpyruvate-forming) (EC 4.1.1.32), encoded by PSJM300_13160 or PSJM300_18430. KEGG R00431.
- H(+) + CO(2) + phosphoenolpyruvate + IDP <-> ITP(3-) + oxaloacetate in the intracellular. ITP:oxaloacetate carboxy-lyase (adding ITP; phosphoenolpyruvate-forming) (EC 4.1.1.32, 4.1.1.49), encoded by PSJM300_13160 or PSJM300_18430. KEGG R00726.
- H(+) + phosphate + IDP + succinyl-CoA(5-) <-> CoA + succinate(2-) + ITP(3-) in the intracellular. Succinate:CoA ligase (IDP-forming) (EC 6.2.1.4), encoded by PSJM300_13485 or PSJM300_13490. KEGG R00727.
- ADP + phosphate + succinyl-CoA(5-) <-> CoA + succinate(2-) + ATP in the intracellular. Succinate:CoA ligase (ADP-forming) (EC 6.2.1.4, 6.2.1.5), encoded by PSJM300_13485 or PSJM300_13490. KEGG R00405.
- H(+) + CoA + succinate(2-) + GTP <-> GDP(2-) + phosphate + succinyl-CoA(5-) in the intracellular. Succinate:CoA ligase (GDP-forming) (EC 6.2.1.4), encoded by PSJM300_13485 or PSJM300_13490. KEGG R00432.
- dihydrolipoylprotein + succinyl-CoA(5-) <-> CoA + [Dihydrolipoyllysine-residue succinyltransferase] S-succinyldihydrolipoyllysine in the intracellular. succinyl-CoA:enzyme N6-(dihydrolipoyl)lysine S-succinyltransferase (EC 2.3.1.61), encoded by PSJM300_13475 or PSJM300_13470 or PSJM300_13480. KEGG R02570.
- succinate(2-) + Ubiquinone <-> Ubiquinol + fumarate(2-) in the intracellular. Succinate:ubiquinone oxidoreductase (EC 1.3.5.1), encoded by PSJM300_13450 or PSJM300_13455 or PSJM300_13460 or PSJM300_13465. KEGG R02164.
- H2O + fumarate(2-) <-> (S)-malate in the intracellular. (S)-malate hydro-lyase (fumarate-forming) (EC 4.2.1.2), encoded by PSJM300_04365 or PSJM300_06550. KEGG R01082.
- pyruvate + ATP + bicarbonate <-> H(+) + oxaloacetate + ADP + phosphate in the intracellular. Pyruvate:carbon-dioxide ligase (ADP-forming) (EC 6.4.1.1), encoded by PSJM300_01275 or PSJM300_01280. KEGG R00344.
- H(+) + NADH(2-) + Enzyme N6-(lipoyl)lysine <-> dihydrolipoylprotein + NAD(+) in the intracellular. enzyme N6-(dihydrolipoyl)lysine:NAD+ oxidoreductase (EC 1.8.1.4), encoded by PSJM300_13480 or PSJM300_13470 or PSJM300_13475 or PSJM300_02120 or PSJM300_02125. KEGG R07618.
- H(+) + oxalatosuccinate(3-) + NADPH <-> NADP(+) + isocitrate(3-) in the intracellular. Isocitrate:NADP+ oxidoreductase (EC 1.1.1.42), encoded by PSJM300_11880 or PSJM300_11885. KEGG R01899.
- H2O + cis-aconitate(3-) <-> isocitrate(3-) in the intracellular. isocitrate hydro-lyase (cis-aconitate-forming) (EC 4.2.1.3), encoded by PSJM300_10960 or PSJM300_11010 or PSJM300_11965. KEGG R01900.